One subsystem of Helicobacter pylori 26695 SEED model (ModelSEED/ProjectNotebooks), a genome-scale metabolic model of Helicobacter pylori 26695: 6 reactions and 6 genes.
The model file names no subsystems; reactions are grouped by the subsystem or pathway that their identifiers have in BiGG, VMH, KEGG or MetaCyc, so a group may be only a fragment of its pathway.

- D-mannose-6-phosphate <-> D-Mannose1-phosphate in the cytosol. D-Mannose 6-phosphate 1,6-phosphomutase (EC 5.4.2.8), encoded by peg.1263.
- GDP + D-Mannose1-phosphate <-> Phosphate + H+ + GDP-mannose in the cytosol. GDP:D-mannose-1-phosphate guanylyltransferase (EC 2.7.7.22), encoded by peg.42.
- GDP-mannose -> H2O + GDP-4-dehydro-D-rhamnose in the cytosol. GDPmannose 4,6-hydro-lyase (EC 4.2.1.47), encoded by peg.43.
- NADPH + H+ + GDP-4-dehydro-D-rhamnose -> NADP + GDP-L-fucose in the cytosol. GDP-L-fucose:NADP+ 4-oxidoreductase (3,5-epimerizing) (EC 1.1.1.271), encoded by peg.44.
- L-Fuculose1-phosphate <-> Glycerone-phosphate + L-Lactaldehyde in the cytosol. L-Fuculose-1-phosphate lactaldehyde-lyase (EC 4.1.2.17), encoded by peg.110.
- D-fructose-1-phosphate <-> Glycerone-phosphate + D-Glyceraldehyde in the cytosol. D-Fructose 1-phosphate D-glyceraldehyde-3-phosphate-lyase (EC 4.1.2.13), encoded by peg.173.

Subsystem: Fructose and mannose metabolism